One subsystem of filtered-Reactions.tbl (DriesClose/Validation-PaRMMoSaHN), a genome-scale metabolic model of an organism or community that the file does not name: 5 reactions and 6 genes.

reaction | equation | compartment | EC | gene rule | PMID
L-Glutamine amidohydrolase | H2O + L-Glutamine => NH3 + L-Glutamate | cytosol | 3.5.1.38, 3.5.1.2 | OCPOBL_15645 and OCPOBL_17725 | -
D-Glutamine amidohydrolase | H2O + D-Glutamine => NH3 + D-Glutamate | cytosol | 3.5.1.38, 3.5.1.2 | OCPOBL_15645 and OCPOBL_17725 | -
L-Aspartate:tRNA(Asp) ligase (AMP-forming) | ATP + L-Aspartate + tRNA(Asp) <=> H+ + AMP + PPi + L-Aspartyl-tRNA(Asp) | cytosol | 6.1.1.23 | OCPOBL_10790 or OCPOBL_18740 | -
L-Aspartate:tRNAAsn ligase (AMP-forming) | ATP + L-Aspartate + tRNA(Asn) => H+ + AMP + PPi + Asp-tRNA(Asn) | cytosol | 6.1.1.23 | OCPOBL_10790 or OCPOBL_18740 | -
asparaginyl-tRNA synthase (glutamine-hydrolysing) | 2 H2O + ATP + L-Glutamine + Asp-tRNA(Asn) => 2 H+ + ADP + Phosphate + L-Glutamate + L-Asparagine + tRNA(Asn) | cytosol | 6.3.5.6 | OCPOBL_18725 and OCPOBL_18730 | -

Subsystem: L-asparagine biosynthesis III (tRNA-dependent)